A KEGG organism pathway
Organism: Staphylococcus aureus subsp. aureus 55/2053 (Prokaryotes > Bacteria > Bacilli > Staphylococcus)
Projected from a reference pathway through KEGG orthologs, so not all of it need apply to this organism.

## Genes
* SAAG_03014: tRNA-Met [K14230]
* SAAG_03026: tRNA-Met [K14230]
* SAAG_03030: tRNA-Met [K14230]
* SAAG_03031: tRNA-Met [K14230]
* SAAG_01494: chaperone dnaK [K04043]
* SAAG_02529: chaperonin [K04077; EC 5.6.1.7]

This pathway is Integrated stress response (ISR) signaling pathway - Staphylococcus aureus subsp. aureus 55/2053.
KEGG pathway saua04156
Class: Cellular Processes > Cell growth and death
